A KEGG organism pathway
Organism: Yersinia pestis PBM19 (Prokaryotes > Bacteria > Enterobacteria > Yersinia)
Projected from a reference pathway through KEGG orthologs, so not all of it need apply to this organism.

Reaction sequence 1 (genes listed for only part of it)
1. UDP-N-acetyl-alpha-D-glucosamine => UDP-3-O-(3-hydroxytetradecanoyl)-N-acetylglucosamine. (3R)-3-Hydroxytetradecanoyl-[acyl-carrier protein] + UDP-N-acetyl-alpha-D-glucosamine <=> Acyl-carrier protein + UDP-3-O-(3-hydroxytetradecanoyl)-N-acetylglucosamine (R04567, EC 2.3.1.129). Catalysed by UDP-N-acetylglucosamine acyltransferase: lpxA (CH59_803).
2. UDP-3-O-(3-hydroxytetradecanoyl)-N-acetylglucosamine => UDP-3-O-(3-hydroxytetradecanoyl)-D-glucosamine. UDP-3-O-(3-hydroxytetradecanoyl)-N-acetylglucosamine + H2O <=> UDP-3-O-(3-hydroxytetradecanoyl)-D-glucosamine + Acetate (R04587, EC 3.5.1.108). Catalysed by UDP-3-O-[3-hydroxymyristoyl] N-acetylglucosamine deacetylase: lpxC (CH59_1303).
3. UDP-3-O-(3-hydroxytetradecanoyl)-D-glucosamine => UDP-2,3-bis(3-hydroxytetradecanoyl)glucosamine. UDP-3-O-(3-hydroxytetradecanoyl)-D-glucosamine + (3R)-3-Hydroxytetradecanoyl-[acyl-carrier protein] <=> UDP-2,3-bis(3-hydroxytetradecanoyl)glucosamine + Acyl-carrier protein (R04550, EC 2.3.1.191). Catalysed by UDP-3-O-[3-hydroxymyristoyl] glucosamine N-acyltransferase: lpxD (CH59_805).
4. UDP-2,3-bis(3-hydroxytetradecanoyl)glucosamine => Lipid X. UDP-2,3-bis(3-hydroxytetradecanoyl)glucosamine + H2O <=> UMP + Lipid X (R04549, EC 3.6.1.54). Catalysed by UDP-2,3-diacylglucosamine hydrolase: lpxH (CH59_2991).
5. UDP-2,3-bis(3-hydroxytetradecanoyl)glucosamine + Lipid X => Lipid A disaccharide. UDP-2,3-bis(3-hydroxytetradecanoyl)glucosamine + Lipid X <=> UDP + Lipid A disaccharide (R04606, EC 2.4.1.182). Catalysed by lipid-A-disaccharide synthase: lpxB (CH59_802).
6. Lipid A disaccharide => 2,3,2'3'-Tetrakis(3-hydroxytetradecanoyl)-D-glucosaminyl-1,6-beta-D-glucosamine 1,4'-bisphosphate. ATP + Lipid A disaccharide <=> ADP + 2,3,2'3'-Tetrakis(3-hydroxytetradecanoyl)-D-glucosaminyl-1,6-beta-D-glucosamine 1,4'-bisphosphate (R04657, EC 2.7.1.130). Catalysed by tetraacyldisaccharide 4'-kinase: lpxK (CH59_444).
7. 2,3,2'3'-Tetrakis(3-hydroxytetradecanoyl)-D-glucosaminyl-1,6-beta-D-glucosamine 1,4'-bisphosphate => 3-Deoxy-D-manno-octulosonyl-lipid IV(A). 2,3,2'3'-Tetrakis(3-hydroxytetradecanoyl)-D-glucosaminyl-1,6-beta-D-glucosamine 1,4'-bisphosphate + CMP-3-deoxy-D-manno-octulosonate <=> 3-Deoxy-D-manno-octulosonyl-lipid IV(A) + CMP (R04658, EC 2.4.99.12). Catalysed by 3-deoxy-D-manno-octulosonic-acid transferase: CH59_2149.
8. 3-Deoxy-D-manno-octulosonyl-lipid IV(A) => KDO2-lipid IVA. 3-Deoxy-D-manno-octulosonyl-lipid IV(A) + CMP-3-deoxy-D-manno-octulosonate <=> KDO2-lipid IVA + CMP (R05074, EC 2.4.99.13). Catalysed by 3-deoxy-D-manno-octulosonic-acid transferase: CH59_2149.
9. KDO2-lipid IVA => Lauroyl-KDO2-lipid IV(A). Reaction R05146. No gene is listed for this step.
10. Lauroyl-KDO2-lipid IV(A) => KDO2-lipid A. Tetradecanoyl-[acp] + Lauroyl-KDO2-lipid IV(A) <=> KDO2-lipid A + Acyl-carrier protein (R05075, EC 2.3.1.243). Catalysed by lauroyl-Kdo2-lipid IVA myristoyltransferase: msbB (CH59_4060).

Further reactions
1-Dephospho-KDO2-lipid A => 1-PEtN-KDO2-lipid A. Phosphatidylethanolamine + 1-Dephospho-KDO2-lipid A <=> Diacylglycerol + 1-PEtN-KDO2-lipid A (R12202, EC 2.7.8.43). Catalysed by lipid A ethanolaminephosphotransferase: CH59_4206.
Undecaprenyl phosphate alpha-L-Ara4N + 2,3,2'3'-Tetrakis(3-hydroxytetradecanoyl)-D-glucosaminyl-1,6-beta-D-glucosamine 1,4'-bisphosphate => Lipid IIA. Undecaprenyl phosphate alpha-L-Ara4N + 2,3,2'3'-Tetrakis(3-hydroxytetradecanoyl)-D-glucosaminyl-1,6-beta-D-glucosamine 1,4'-bisphosphate <=> Lipid IIA + di-trans,poly-cis-Undecaprenyl phosphate (R09773, EC 2.4.2.43). Catalysed by 4-amino-4-deoxy-L-arabinose transferase: CH59_4252.
Lipid IIA => Lipid IIB. Palmitoylphosphatidylcholine + Lipid IIA <=> 2-Acyl-sn-glycero-3-phosphocholine + Lipid IIB (R12206, EC 2.3.1.251). Catalysed by lipid IVA palmitoyltransferase: CH59_3421.
2,3,2'3'-Tetrakis(3-hydroxytetradecanoyl)-D-glucosaminyl-1,6-beta-D-glucosamine 1,4'-bisphosphate => Lipid IVB. Palmitoylphosphatidylcholine + 2,3,2'3'-Tetrakis(3-hydroxytetradecanoyl)-D-glucosaminyl-1,6-beta-D-glucosamine 1,4'-bisphosphate <=> 2-Acyl-sn-glycero-3-phosphocholine + Lipid IVB (R12187, EC 2.3.1.251). Catalysed by lipid IVA palmitoyltransferase: CH59_3421.
Undecaprenyl phosphate alpha-L-Ara4N + Lipid IVB => Lipid IIB. Undecaprenyl phosphate alpha-L-Ara4N + Lipid IVB <=> Lipid IIB + di-trans,poly-cis-Undecaprenyl phosphate (R12207, EC 2.4.2.43). Catalysed by 4-amino-4-deoxy-L-arabinose transferase: CH59_4252.
Deacyl-lipid IVA => Deacyl-lipid IVB. Palmitoylphosphatidylcholine + Deacyl-lipid IVA <=> 2-Acyl-sn-glycero-3-phosphocholine + Deacyl-lipid IVB (R12200, EC 2.3.1.251). Catalysed by lipid IVA palmitoyltransferase: CH59_3421.
KDO2-lipid IVA => (9Z)-Hexadec-9-enoyl-KDO2-lipid IV(A). Hexadecenoyl-[acyl-carrier protein] + KDO2-lipid IVA <=> (9Z)-Hexadec-9-enoyl-KDO2-lipid IV(A) + Acyl-carrier protein (R10906, EC 2.3.1.242). Catalysed by KDO2-lipid IV(A) palmitoleoyltransferase: lpxL (CH59_2387).
(9Z)-Hexadec-9-enoyl-KDO2-lipid IV(A) => Palmitoleoyl-myristoyl-KDO2-lipid A. Tetradecanoyl-[acp] + (9Z)-Hexadec-9-enoyl-KDO2-lipid IV(A) <=> Palmitoleoyl-myristoyl-KDO2-lipid A + Acyl-carrier protein (R12197, EC 2.3.1.243). Catalysed by lauroyl-Kdo2-lipid IVA myristoyltransferase: msbB.
Undecaprenyl phosphate alpha-L-Ara4N + KDO2-lipid A => alpha-Kdo-(2->4)-alpha-Kdo-(2->6)-[4-P-L-Ara4N]-lipid A. KDO2-lipid A + Undecaprenyl phosphate alpha-L-Ara4N <=> alpha-Kdo-(2->4)-alpha-Kdo-(2->6)-[4-P-L-Ara4N]-lipid A + di-trans,poly-cis-Undecaprenyl phosphate (R09781, EC 2.4.2.43). Catalysed by 4-amino-4-deoxy-L-arabinose transferase: CH59_4252.
KDO2-lipid A => KDO2-lipid A 1-diphosphate. di-trans,poly-cis-Undecaprenyl diphosphate + KDO2-lipid A <=> di-trans,poly-cis-Undecaprenyl phosphate + KDO2-lipid A 1-diphosphate (R11186, EC 2.7.4.29). Catalysed by Kdo2-lipid A phosphotransferase: yeiU (CH59_565).
KDO2-lipid A => PEtN-KDO2-lipid A. Phosphatidylethanolamine + KDO2-lipid A <=> 1,2-Diacyl-sn-glycerol + PEtN-KDO2-lipid A (R11204, EC 2.7.8.42). Catalysed by KDO II ethanolaminephosphotransferase: CH59_1965.
KDO2-lipid A => KDO2-lipid A 1-(2-aminoethyl diphosphate). Phosphatidylethanolamine + KDO2-lipid A <=> Diacylglycerol + KDO2-lipid A 1-(2-aminoethyl diphosphate) (R11555, EC 2.7.8.43). Catalysed by lipid A ethanolaminephosphotransferase: CH59_4206.
KDO2-lipid A 1-(2-aminoethyl diphosphate) => KDO2-lipid A 1,4'-bis(2-aminoethyl diphosphate). Phosphatidylethanolamine + KDO2-lipid A 1-(2-aminoethyl diphosphate) <=> Diacylglycerol + KDO2-lipid A 1,4'-bis(2-aminoethyl diphosphate) (R11557, EC 2.7.8.43). Catalysed by lipid A ethanolaminephosphotransferase: CH59_4206.
KDO2-lipid A => C16-KDO2-lipid A. Palmitoylphosphatidylcholine + KDO2-lipid A <=> 2-Acyl-sn-glycero-3-phosphocholine + C16-KDO2-lipid A (R12211, EC 2.3.1.251). Catalysed by lipid IVA palmitoyltransferase: CH59_3421.
D-Arabinose 5-phosphate => 3-Deoxy-D-manno-octulosonate 8-phosphate. 3-Deoxy-D-manno-octulosonate 8-phosphate + Orthophosphate <=> Phosphoenolpyruvate + D-Arabinose 5-phosphate + H2O (R03254, EC 2.5.1.55). Catalysed by 2-dehydro-3-deoxyphosphooctonate aldolase (KDO 8-P synthase): kdsA (CH59_4104).
3-Deoxy-D-manno-octulosonate 8-phosphate => 3-Deoxy-D-manno-octulosonate. 3-Deoxy-D-manno-octulosonate 8-phosphate + H2O <=> 3-Deoxy-D-manno-octulosonate + Orthophosphate (R03350, EC 3.1.3.45). Catalysed by 3-deoxy-D-manno-octulosonate 8-phosphate phosphatase (KDO 8-P phosphatase): kdsC (CH59_2469).
3-Deoxy-D-manno-octulosonate => CMP-3-deoxy-D-manno-octulosonate. CTP + 3-Deoxy-D-manno-octulosonate <=> Diphosphate + CMP-3-deoxy-D-manno-octulosonate (R03351, EC 2.7.7.38). Catalysed by 3-deoxy-manno-octulosonate cytidylyltransferase (CMP-KDO synthetase): kdsB (CH59_440).
Sedoheptulose 7-phosphate <=> D-glycero-beta-D-manno-Heptose 7-phosphate (R05645, EC 5.3.1.28). Catalysed by D-sedoheptulose 7-phosphate isomerase: gmhA (CH59_2843).
D-glycero-beta-D-manno-Heptose 7-phosphate => D-glycero-beta-D-manno-Heptose 1,7-bisphosphate. ATP + D-glycero-beta-D-manno-Heptose 7-phosphate <=> ADP + D-glycero-beta-D-manno-Heptose 1,7-bisphosphate (R05646, EC 2.7.1.167). Catalysed by D-beta-D-heptose 7-phosphate kinase / D-beta-D-heptose 1-phosphate adenosyltransferase: rfaE1 (CH59_1210).
D-glycero-beta-D-manno-Heptose 1,7-bisphosphate => D-glycero-beta-D-manno-Heptose 1-phosphate. D-glycero-beta-D-manno-Heptose 1,7-bisphosphate + H2O <=> D-glycero-beta-D-manno-Heptose 1-phosphate + Orthophosphate (R05647, EC 3.1.3.82). Catalysed by D-glycero-D-manno-heptose 1,7-bisphosphate phosphatase: gmhB (CH59_784).
D-glycero-beta-D-manno-Heptose 1-phosphate => ADP-D-glycero-beta-D-manno-heptose. ATP + D-glycero-beta-D-manno-Heptose 1-phosphate <=> Diphosphate + ADP-D-glycero-beta-D-manno-heptose (R05644, EC 2.7.7.70). Catalysed by D-beta-D-heptose 7-phosphate kinase / D-beta-D-heptose 1-phosphate adenosyltransferase: rfaE1.
ADP-D-glycero-beta-D-manno-heptose <=> ADP-L-glycero-beta-D-manno-heptose (R05176, EC 5.1.3.20). Catalysed by ADP-L-glycero-D-manno-heptose 6-epimerase: rfaD (CH59_2152).
Sedoheptulose 7-phosphate <=> D-glycero-alpha-D-manno-Heptose 7-phosphate (R09769, EC 5.3.1.28). Catalysed by D-sedoheptulose 7-phosphate isomerase: gmhA.
D-glycero-alpha-D-manno-Heptose 1,7-bisphosphate => D-glycero-alpha-D-manno-Heptose 1-phosphate. D-glycero-alpha-D-manno-Heptose 1,7-bisphosphate + H2O <=> D-glycero-alpha-D-manno-Heptose 1-phosphate + Orthophosphate (R09771, EC 3.1.3.83). Catalysed by D-glycero-D-manno-heptose 1,7-bisphosphate phosphatase: gmhB.
D-Arabinose 5-phosphate <=> D-Ribulose 5-phosphate (R01530, EC 5.3.1.13). Catalysed by arabinose-5-phosphate isomerase: CH59_2470.
3-Deoxy-D-manno-octulosonyl-lipid IV(A) + CMP-3-deoxy-D-manno-octulosonate <=> Di[3-deoxy-D-manno-octulosonyl]-lipid IV(A) + CMP (R06285, EC 2.4.99.13). Catalysed by 3-deoxy-D-manno-octulosonic-acid transferase: CH59_2149.

Other genes on the map
waaC (CH59_2150): lipopolysaccharide heptosyltransferase I [K02841; EC 2.4.99.23]
waaF (CH59_2151): lipopolysaccharide heptosyltransferase II [K02843; EC 2.4.99.24]
rfaQ (CH59_1445): putative lipopolysaccharide heptosyltransferase III [K02849; EC 2.4.99.25]

Name of this pathway: Lipopolysaccharide biosynthesis - Yersinia pestis PBM19
KEGG pathway ypw00540
Class: Metabolism > Glycan biosynthesis and metabolism

Lipopolysaccharide (LPS) is the major component of the outer membrane of Gram-negative bacteria consisting of three domains: a hydrophobic anchor called lipid A, a non-repeating core oligosaccharide (OS) and a repetitive glycan polymer called O-antigen or O-polysaccharide (O-PS). The enzymes for the biosynthesis of lipid A are well conserved among Gram-negative bacterial species. The core OS connecting lipid A with O-antigen is divided into inner and outer parts. Five core types, K-12 and R1-R4, are identified in Escherichia coli, with the common inner part composed of Kdo (ketodeoxyoctulosonic acid) and Hep (heptose) residues and the outer part made of various sugar residues. O-antigen is the most variable part used for serotyping of pathogenic Escherichia coli, where about 170 types are known. All three domains are involved in toxicity, pathogenicity, antimicrobial resistance and other activities.
